One subsystem of Andres (Talon-Jost/SynCom), a genome-scale metabolic model of an organism or community that the file does not name: 3 reactions and 2 genes.

- H2O + (R)-S-Lactoylglutathione -> H+ + GSH + D-Lactate in the cytosol. (R)-S-Lactoylglutathione hydrolase (EC 3.1.2.6, 3.1.2.8), encoded by gnl_DSMZ_unitig_0_quiver_consensus_2920321_2919557.
- (R)-S-Lactoylglutathione <-> GSH + 2-Oxopropanal in the cytosol. (R)-S-Lactoylglutathione methylglyoxal-lyase (isomerizing) (EC 4.4.1.5), encoded by gnl_DSMZ_unitig_0_quiver_consensus_3950692_3951210.
- H2O + S-(2-Hydroxyacyl)glutathione -> GSH + 2-Hydroxy carboxylate in the cytosol. S-(2-Hydroxyacyl)glutathione hydrolase (EC 3.1.2.6, 3.1.2.8), encoded by gnl_DSMZ_unitig_0_quiver_consensus_2920321_2919557.

Subsystem: methylglyoxal degradation I